superpathway of chorismate metabolism in Lentilactobacillus diolivorans DSM 14421
Subsystem of Lactobacillus diolivorans DSM 14421 (Tjmoutinho/Lactobacillus), a genome-scale metabolic model of Lentilactobacillus diolivorans DSM 14421. It holds 3 reactions and 2 genes.
The model file names no subsystems; reactions are grouped by the subsystem or pathway that their identifiers have in BiGG, VMH, KEGG or MetaCyc, so a group may be only a fragment of its pathway.

reaction | equation | compartment | EC | gene rule | PMID
rxn00299_c: GTP 7,8-8,9-dihydrolase | H2O + GTP -> Formate + H+ + 7,8-Dihydroneopterin 3'-triphosphate | cytosol | 3.5.4.16 | 1423739_._3_._peg_._2992 or 1423739_._3_._peg_._2724 | -
rxn08333_c: 1,4-dihydroxy-2-naphthoate octaprenyltransferase | 1-4-Dihydroxy-2-naphthoate + Farnesylfarnesylgeraniol -> CO2 + PPi + 2-Demethylmenaquinol 8 | cytosol | 2.5.1.74 | - | -
rxn08130_c: S-adenosylmethione:2-demthylmenaquinole methyltransferase (menaquinone 8) | S-Adenosyl-L-methionine + 2-Demethylmenaquinol 8 -> S-Adenosyl-homocysteine + H+ + Menaquinol 8 | cytosol | 2.1.1.163 | - | -

Genes: 1423739_._3_._peg_._2992, 1423739_._3_._peg_._2724